# Metabolic pathways - Bacillus licheniformis DSM 13 = ATCC 14580 (part 6 of 8)
KEGG pathway bld01100
Organism: Bacillus licheniformis DSM 13 = ATCC 14580 (Prokaryotes > Bacteria > Bacilli > Bacillus)
Genes are placed on KEGG's reference pathway by orthology. The organism may not use every step.

## Further reactions
  Mercaptopyruvate <=> L-Cysteine. L-Cysteine + 2-Oxoglutarate <=> Mercaptopyruvate + Glutamate (R00896, EC 2.6.1.1). Catalysed by aspartate aminotransferase: aspB.
  Phosphoenolpyruvate <=> Pyruvate. Nucleoside triphosphate + Pyruvate <=> NDP + Phosphoenolpyruvate (R02320, EC 2.7.1.40). Catalysed by pyruvate kinase: pyk.
  Oxaloacetate <=> L-Aspartate. L-Aspartate + H2O + Oxygen <=> Oxaloacetate + Ammonia + Hydrogen peroxide (R00357, EC 1.4.3.16). Catalysed by L-aspartate oxidase: nadB.
  Glyoxylate <=> Glycolate. Glycolate + NAD+ <=> Glyoxylate + NADH + H+ (R00717, EC 1.1.1.26). Catalysed by glyoxylate reductase: BLi03415.
  2-Oxoglutarate <=> Succinyl-CoA. 2-Oxoglutarate + CoA + NAD+ <=> Succinyl-CoA + CO2 + NADH + H+ (R08549, EC 1.2.1.105). Catalysed by 2-oxoglutarate dehydrogenase E1 component: odhA; dihydrolipoyl dehydrogenase: acoL, pdhD, lpdV; 2-oxoglutarate dehydrogenase E2 component (dihydrolipoamide succinyltransferase): odhB.
  D-Glutamate <=> D-Glutamine. D-Glutamine + H2O <=> D-Glutamate + Ammonia (R01579, EC 3.5.1.2). Catalysed by glutaminase: glsA, ylaM; phosphoribosylformylglycinamidine synthase subunit PurQ / glutaminase: purQ.
  5'-Methylthioadenosine <=> 5'-S-Methyl-5'-thioinosine. 5'-Methylthioadenosine + H2O <=> 5'-S-Methyl-5'-thioinosine + Ammonia (R09660, EC 3.5.4.31). Catalysed by 5-methylthioadenosine/S-adenosylhomocysteine deaminase: BLi02233.
  2-Hydroxy-6-oxoocta-2,4,7-trienoate <=> 3-Vinylcatechol. 3-Vinylcatechol + Oxygen <=> 2-Hydroxy-6-oxoocta-2,4,7-trienoate (R05404, EC 1.13.11.2). Catalysed by catechol 2,3-dioxygenase: catE.
  2-Methylpropanoyl-CoA <=> 2-Methylprop-2-enoyl-CoA. 2-Methylpropanoyl-CoA + Acceptor <=> 2-Methylprop-2-enoyl-CoA + Reduced acceptor (R02661, EC 1.3.8.1). Catalysed by butyryl-CoA dehydrogenase: acdA.
  (S)-3-Hydroxyisobutyrate <=> (S)-Methylmalonate semialdehyde. (S)-3-Hydroxyisobutyrate + NAD+ <=> (S)-Methylmalonate semialdehyde + NADH + H+ (R05066, EC 1.1.1.31). Catalysed by 3-hydroxyisobutyrate dehydrogenase: ykwC (BLi01606), garR (BLi02105).
  (S)-Methylmalonate semialdehyde <=> Propanoyl-CoA. (S)-Methylmalonate semialdehyde + CoA + NAD+ <=> Propanoyl-CoA + CO2 + NADH + H+ (R00935, EC 1.2.1.27). Catalysed by malonate-semialdehyde dehydrogenase (acetylating) / methylmalonate-semialdehyde dehydrogenase: iolA1, iolA2.
  (S)-Methylmalonate semialdehyde <=> Methylmalonate. (S)-Methylmalonate semialdehyde + NAD+ + H2O <=> Methylmalonate + NADH + H+ (R03869, EC 1.2.1.3). Catalysed by aldehyde dehydrogenase (NAD+): dhaS, ywdH.
  (S)-Methylmalonate semialdehyde <=> L-3-Aminoisobutanoate. L-3-Aminoisobutanoate + 2-Oxoglutarate <=> (S)-Methylmalonate semialdehyde + L-Glutamate (R04188, EC 2.6.1.22). Catalysed by 4-aminobutyrate aminotransferase / (S)-3-amino-2-methylpropionate transaminase / 5-aminovalerate transaminase: gabT.
  2-Methylpropanoyl-CoA <=> [Dihydrolipoyllysine-residue (2-methylpropanoyl)transferase] S-(2-methylpropanoyl)dihydrolipoyllysine. 2-Methylpropanoyl-CoA + Enzyme N6-(dihydrolipoyl)lysine <=> CoA + [Dihydrolipoyllysine-residue (2-methylpropanoyl)transferase] S-(2-methylpropanoyl)dihydrolipoyllysine (R02662, EC 2.3.1.168). Catalysed by 2-oxoisovalerate dehydrogenase E2 component (dihydrolipoyl transacylase): bkdB.
  D-Phenylalanine <=> Phenylpyruvate. D-Phenylalanine + 2-Oxoglutarate <=> Phenylpyruvate + D-Glutamate (R01582, EC 2.6.1.21). Catalysed by D-alanine transaminase: dat.
  2-Phenylacetamide <=> Phenylacetic acid. 2-Phenylacetamide + H2O <=> Phenylacetic acid + Ammonia (R02540, EC 3.5.1.4). Catalysed by amidase: BLi00325.
  Mandelonitrile <=> Prunasin. Prunasin + H2O <=> Mandelonitrile + D-Glucose (R02558, EC 3.2.1.21). Catalysed by beta-glucosidase: BLi03544.
  Prunasin <=> Amygdalin. Prunasin + D-Glucose <=> Amygdalin + H2O (R02985, EC 3.2.1.21). Catalysed by beta-glucosidase: BLi03544.
  Quercetin <=> Isoquercitrin. Isoquercitrin + H2O <=> Quercetin + beta-D-Glucose (R13065, EC 3.2.1.21). Catalysed by beta-glucosidase: BLi03544.
  4-Hydroxy-3-methoxy-benzaldehyde <=> Vanillate. 4-Hydroxy-3-methoxy-benzaldehyde + NAD+ + H2O <=> Vanillate + NADH + H+ (R05699, EC 1.2.1.67). Catalysed by vanillin dehydrogenase: yfmT (BLi00757).
  Itaconate <=> Itaconyl-CoA. ATP + Itaconate + CoA <=> ADP + Orthophosphate + Itaconyl-CoA (R02404, EC 6.2.1.5). Catalysed by succinyl-CoA synthetase alpha subunit: sucD; succinyl-CoA synthetase beta subunit: sucC.
  Glycerone phosphate <=> Methylglyoxal. Glycerone phosphate <=> Methylglyoxal + Orthophosphate (R01016, EC 4.2.3.3). Catalysed by methylglyoxal synthase: mgsA (BLi02383).
  Glycerone phosphate <=> 2-Deoxy-5-keto-D-gluconic acid 6-phosphate. 2-Deoxy-5-keto-D-gluconic acid 6-phosphate <=> 3-Oxopropanoate + Glycerone phosphate (R05378, EC 4.1.2.29). Catalysed by 6-phospho-5-dehydro-2-deoxy-D-gluconate aldolase: iolJ (BLi04242).
  2-Deoxy-5-keto-D-gluconic acid 6-phosphate <=> 2-Deoxy-5-keto-D-gluconic acid. 2-Deoxy-5-keto-D-gluconic acid + ATP <=> 2-Deoxy-5-keto-D-gluconic acid 6-phosphate + ADP (R05661, EC 2.7.1.92). Catalysed by 5-dehydro-2-deoxygluconokinase: iolC (BLi04249).
  D-Ribulose 5-phosphate <=> D-Ribulose. ATP + D-Ribulose <=> ADP + D-Ribulose 5-phosphate (R01526, EC 2.7.1.16). Catalysed by L-ribulokinase: araB (BLi03027).
  GTP <=> Guanosine 3'-diphosphate 5'-triphosphate. ATP + GTP <=> AMP + Guanosine 3'-diphosphate 5'-triphosphate (R00429, EC 2.7.6.5). Catalysed by GTP pyrophosphokinase: relA (BLi02887); GTP pyrophosphokinase: yjbM (BLi01254), ywaC (BLi04078).
  Guanosine 3',5'-bis(diphosphate) <=> GDP. Guanosine 3',5'-bis(diphosphate) + H2O <=> GDP + Diphosphate (R00336, EC 3.1.7.2). Catalysed by GTP diphosphokinase / guanosine-3',5'-bis(diphosphate) 3'-diphosphatase: relA.
  GDP <=> GTP. GTP + Pyruvate <=> GDP + Phosphoenolpyruvate (R00430, EC 2.7.1.40). Catalysed by pyruvate kinase: pyk.
  3',5'-Cyclic GMP <=> GMP. 3',5'-Cyclic GMP + H2O <=> GMP (R01234, EC 3.1.4.17). Catalysed by 3',5'-cyclic-nucleotide phosphodiesterase: nrnB (BLi02130).
  Guanosine <=> Guanine. Guanosine + H2O <=> Guanine + D-Ribose (R01677, EC 3.2.2.1). Catalysed by purine nucleosidase: BLi00740.
  Guanine <=> GMP. GMP + Diphosphate <=> Guanine + 5-Phospho-alpha-D-ribose 1-diphosphate (R01229, EC 2.4.2.22, 2.4.2.8). Catalysed by hypoxanthine phosphoribosyltransferase: hprT (BLi00084); xanthine phosphoribosyltransferase: xpt (BLi02348).
  Xanthosine <=> Xanthine. Xanthosine + H2O <=> Xanthine + D-Ribose (R02143, EC 3.2.2.1). Catalysed by purine nucleosidase: BLi00740.
  Xanthine <=> Xanthosine 5'-phosphate. Xanthosine 5'-phosphate + Diphosphate <=> Xanthine + 5-Phospho-alpha-D-ribose 1-diphosphate (R02142, EC 2.4.2.22, 2.4.2.8). Catalysed by hypoxanthine phosphoribosyltransferase: hprT; xanthine phosphoribosyltransferase: xpt.
  Xanthosine 5'-phosphate <=> Xanthosine. Xanthosine 5'-phosphate + H2O <=> Xanthosine + Orthophosphate (R02719, EC 3.1.3.5). Catalysed by 2',3'-cyclic-nucleotide 2'-phosphodiesterase / 3'-nucleotidase / 5'-nucleotidase: yfkN.
  Xanthosine <=> Xanthine. Xanthosine + Orthophosphate <=> Xanthine + alpha-D-Ribose 1-phosphate (R02297, EC 2.4.2.1). Catalysed by purine-nucleoside phosphorylase: pupG; purine-nucleoside phosphorylase: deoD.
  dGTP <=> dGMP. dGTP + H2O <=> dGMP + Diphosphate (R01855, EC 3.6.1.-). Catalysed by XTP/dITP diphosphohydrolase: ysnA (BLi02984).
  Deoxyguanosine <=> dGMP. ATP + Deoxyguanosine <=> ADP + dGMP (R01967, EC 2.7.1.113). Catalysed by deoxyguanosine kinase: dgk (BLi00024).
  Deoxyguanosine <=> dGMP. dGMP + H2O <=> Deoxyguanosine + Orthophosphate (R01968, EC 3.1.3.5). Catalysed by 2',3'-cyclic-nucleotide 2'-phosphodiesterase / 3'-nucleotidase / 5'-nucleotidase: yfkN.
  Deoxyguanosine <=> Guanine. Deoxyguanosine + Orthophosphate <=> Guanine + 2-Deoxy-D-ribose 1-phosphate (R01969, EC 2.4.2.1). Catalysed by purine-nucleoside phosphorylase: pupG; purine-nucleoside phosphorylase: deoD.
  GTP <=> dGTP. GTP + Formate <=> dGTP + CO2 + H2O (R11633, EC 1.1.98.6). Catalysed by ribonucleoside-triphosphate reductase (formate): nrdD (BLi03824).
  Dihydrofolate <=> Folate. Dihydrofolate + NAD+ <=> Folate + NADH + H+ (R02235, EC 1.5.1.3). Catalysed by dihydrofolate reductase: dfrA.
  Folate <=> Tetrahydrofolate. Tetrahydrofolate + 2 NAD+ <=> Folate + 2 NADH + 2 H+ (R00937, EC 1.5.1.3). Catalysed by dihydrofolate reductase: dfrA.
  Tetrahydrofolate <=> 10-Formyltetrahydrofolate. 10-Formyltetrahydrofolate + H2O <=> Formate + Tetrahydrofolate (R00944, EC 3.5.1.10). Catalysed by formyltetrahydrofolate deformylase: ykkE (BLi01411).
  Folinic acid <=> 5,10-Methenyltetrahydrofolate. ATP + Folinic acid + H+ <=> ADP + Orthophosphate + 5,10-Methenyltetrahydrofolate (R02301, EC 6.3.3.2). Catalysed by 5-formyltetrahydrofolate cyclo-ligase: yqgN (BLi02666).
  Tetrahydrofolate <=> 10-Formyltetrahydrofolate. L-Methionyl-tRNA + 10-Formyltetrahydrofolate <=> Tetrahydrofolate + N-Formylmethionyl-tRNA (R03940, EC 2.1.2.9). Catalysed by methionyl-tRNA formyltransferase: fmt (BLi01794).
  Tetrahydrofolate <=> 5,10-Methenyltetrahydrofolate. 5'-Phosphoribosylglycinamide + 5,10-Methenyltetrahydrofolate + H2O <=> 5'-Phosphoribosyl-N-formylglycinamide + Tetrahydrofolate (R04326, EC 2.1.2.2). Catalysed by phosphoribosylglycinamide formyltransferase 1: purN.
  Folate <=> Tetrahydrofolate. Tetrahydrofolate + 2 NADP+ <=> Folate + 2 NADPH + 2 H+ (R00940, EC 1.5.1.3). Catalysed by dihydrofolate reductase: dfrA.
  Dihydrofolate <=> Folate. Dihydrofolate + NADP+ <=> Folate + NADPH + H+ (R02236, EC 1.5.1.3). Catalysed by dihydrofolate reductase: dfrA.
  Thiosulfate <=> Sulfite. Thiosulfate + Cyanide ion <=> Sulfite + Thiocyanate (R01931, EC 2.8.1.1). Catalysed by thiosulfate/3-mercaptopyruvate sulfurtransferase: BLi00344.
  P1,P4-Bis(5'-adenosyl)tetraphosphate <=> ADP. P1,P4-Bis(5'-adenosyl)tetraphosphate + H2O <=> 2 ADP (R00125, EC 3.6.1.41). Catalysed by bis(5'-nucleosyl)-tetraphosphatase (symmetrical): prpE (BLi01257).
  AMP <=> Adenine. AMP + H2O <=> Adenine + D-Ribose 5-phosphate (R00182, EC 3.2.2.4). Catalysed by pyrimidine/purine-5'-nucleotide nucleosidase: yvdD (BLi03711).
  Adenosine <=> Adenine. Adenosine + H2O <=> Adenine + D-Ribose (R01245, EC 3.2.2.1). Catalysed by purine nucleosidase: BLi00740.
  Adenosine <=> Adenine. Adenosine + Orthophosphate <=> Adenine + alpha-D-Ribose 1-phosphate (R01561, EC 2.4.2.1). Catalysed by purine-nucleoside phosphorylase: pupG; purine-nucleoside phosphorylase: deoD; purine-nucleoside/S-methyl-5'-thioadenosine phosphorylase / adenosine deaminase: ylmD.
  AMP <=> Adenine. AMP + Diphosphate <=> Adenine + 5-Phospho-alpha-D-ribose 1-diphosphate (R00190, EC 2.4.2.7). Catalysed by adenine phosphoribosyltransferase: apt (BLi02888).
  3',5'-Cyclic AMP <=> AMP. 3',5'-Cyclic AMP + H2O <=> AMP (R00191, EC 3.1.4.17). Catalysed by 3',5'-cyclic-nucleotide phosphodiesterase: nrnB.
  dATP <=> dADP. dATP + Pyruvate <=> dADP + Phosphoenolpyruvate (R01138, EC 2.7.1.40). Catalysed by pyruvate kinase: pyk.
  dADP <=> dAMP. ATP + dAMP <=> ADP + dADP (R01547, EC 2.7.4.3). Catalysed by adenylate kinase: adk.
  dAMP <=> Deoxyadenosine. dAMP + H2O <=> Deoxyadenosine + Orthophosphate (R02088, EC 3.1.3.5). Catalysed by 2',3'-cyclic-nucleotide 2'-phosphodiesterase / 3'-nucleotidase / 5'-nucleotidase: yfkN.
  Deoxyadenosine <=> Adenine. Deoxyadenosine + Orthophosphate <=> Adenine + 2-Deoxy-D-ribose 1-phosphate (R02557, EC 2.4.2.1). Catalysed by purine-nucleoside phosphorylase: pupG; purine-nucleoside phosphorylase: deoD.
  dAMP <=> Deoxyadenosine. ATP + Deoxyadenosine <=> ADP + dAMP (R02089, EC 2.7.1.76). Catalysed by deoxyadenosine/deoxycytidine kinase: dck (BLi00023).
  ATP <=> dATP. ATP + Formate <=> dATP + CO2 + H2O (R11634, EC 1.1.98.6). Catalysed by ribonucleoside-triphosphate reductase (formate): nrdD.
  Methanesulfonic acid <=> Sulfite. Methanesulfonic acid + Reduced FMN + Oxygen <=> FMN + Sulfite + H2O + Formaldehyde (R10206, EC 1.14.14.34, 1.14.14.5). Catalysed by alkanesulfonate monooxygenase: ssuD (BLi00944).
  L-Methionine <=> L-Methionine S-oxide. L-Methionine + Thioredoxin disulfide + H2O <=> L-Methionine S-oxide + Thioredoxin (R02025, EC 1.8.4.14). Catalysed by L-methionine (R)-S-oxide reductase: ytsP (BLi03108).
  Cob(I)yrinate a,c diamide <=> Adenosyl cobyrinate a,c diamide. Cob(I)yrinate a,c diamide + ATP <=> Adenosyl cobyrinate a,c diamide + Triphosphate (R05220, EC 2.5.1.17). Catalysed by cob(I)alamin adenosyltransferase: yvqK.
  1-(5'-Phosphoribosyl)-5-amino-4-imidazolecarboxamide <=> 5-Amino-4-imidazolecarboxyamide. 1-(5'-Phosphoribosyl)-5-amino-4-imidazolecarboxamide + Diphosphate <=> 5-Amino-4-imidazolecarboxyamide + 5-Phospho-alpha-D-ribose 1-diphosphate (R04378, EC 2.4.2.7). Catalysed by adenine phosphoribosyltransferase: apt.
  Inosine <=> Hypoxanthine. Inosine + H2O <=> Hypoxanthine + D-Ribose (R01770, EC 3.2.2.1). Catalysed by purine nucleosidase: BLi00740.
  Hypoxanthine <=> Adenine. Adenine + H2O <=> Hypoxanthine + Ammonia (R01244, EC 3.5.4.2). Catalysed by adenine deaminase: yerA (BLi00711), adeC (BLi01667).
  Hypoxanthine <=> Deoxyinosine. Deoxyinosine + Orthophosphate <=> Hypoxanthine + 2-Deoxy-D-ribose 1-phosphate (R02748, EC 2.4.2.1). Catalysed by purine-nucleoside phosphorylase: pupG; purine-nucleoside phosphorylase: deoD.
  IMP <=> Hypoxanthine. IMP + Diphosphate <=> Hypoxanthine + 5-Phospho-alpha-D-ribose 1-diphosphate (R01132, EC 2.4.2.8). Catalysed by hypoxanthine phosphoribosyltransferase: hprT.
  IMP <=> GMP. IMP + Ammonia + NADP+ <=> GMP + NADPH + H+ (R01134, EC 1.7.1.7). Catalysed by GMP reductase: guaC (BLi01200).
  Dimethylallyl diphosphate <=> tRNA containing 6-isopentenyladenosine. Dimethylallyl diphosphate + tRNA adenine <=> Diphosphate + tRNA containing 6-isopentenyladenosine (R01122, EC 2.5.1.75). Catalysed by tRNA dimethylallyltransferase: miaA (BLi01961).
  3-Methyl-2-oxobutanoic acid <=> L-Valine. L-Valine + Pyruvate <=> 3-Methyl-2-oxobutanoic acid + L-Alanine (R01215, EC 2.6.1.66). Catalysed by valine--pyruvate aminotransferase: avtA (BLi04237).
  3-Methyl-2-oxobutanoic acid <=> L-Valine. L-Valine + H2O + NAD+ <=> 3-Methyl-2-oxobutanoic acid + Ammonia + NADH + H+ (R01434, EC 1.4.1.9). Catalysed by leucine dehydrogenase: bcd (BLi02585).
  3-Methyl-2-oxobutanoic acid <=> [Dihydrolipoyllysine-residue (2-methylpropanoyl)transferase] S-(2-methylpropanoyl)dihydrolipoyllysine. 3-Methyl-2-oxobutanoic acid + Enzyme N6-(lipoyl)lysine <=> [Dihydrolipoyllysine-residue (2-methylpropanoyl)transferase] S-(2-methylpropanoyl)dihydrolipoyllysine + CO2 (R01701, EC 1.2.4.4). Catalysed by 2-oxoisovalerate dehydrogenase E1 component subunit alpha: bkdAA; 2-oxoisovalerate dehydrogenase E1 component subunit beta: bkdAB.
  2-Oxobutanoate <=> Propanoyl-CoA. 2-Oxobutanoate + CoA <=> Propanoyl-CoA + Formate (R06987, EC 2.3.1.54). Catalysed by formate C-acetyltransferase: pflB.
  2-Oxobutanoate <=> 2-(alpha-Hydroxypropyl)thiamine diphosphate. 2-Oxobutanoate + Thiamin diphosphate <=> 2-(alpha-Hydroxypropyl)thiamine diphosphate + CO2 (R10996, EC 1.2.4.4). Catalysed by 2-oxoisovalerate dehydrogenase E1 component subunit alpha: bkdAA; 2-oxoisovalerate dehydrogenase E1 component subunit beta: bkdAB.
  2-(alpha-Hydroxypropyl)thiamine diphosphate <=> Enzyme N6-(S-propyldihydrolipoyl)lysine. 2-(alpha-Hydroxypropyl)thiamine diphosphate + Enzyme N6-(lipoyl)lysine <=> Enzyme N6-(S-propyldihydrolipoyl)lysine + Thiamin diphosphate (R10997, EC 1.2.4.4). Catalysed by 2-oxoisovalerate dehydrogenase E1 component subunit alpha: bkdAA; 2-oxoisovalerate dehydrogenase E1 component subunit beta: bkdAB.
  (S)-3-Methyl-2-oxopentanoic acid <=> L-Isoleucine. L-Isoleucine + NAD+ + H2O <=> (S)-3-Methyl-2-oxopentanoic acid + Ammonia + NADH + H+ (R02196, EC 1.4.1.9). Catalysed by leucine dehydrogenase: bcd.
  (S)-3-Methyl-2-oxopentanoic acid <=> [Dihydrolipoyllysine-residue (2-methylpropanoyl)transferase] S-(2-methylbutanoyl)dihydrolipoyllysine. (S)-3-Methyl-2-oxopentanoic acid + Enzyme N6-(lipoyl)lysine <=> [Dihydrolipoyllysine-residue (2-methylpropanoyl)transferase] S-(2-methylbutanoyl)dihydrolipoyllysine + CO2 (R04225, EC 1.2.4.4). Catalysed by 2-oxoisovalerate dehydrogenase E1 component subunit alpha: bkdAA; 2-oxoisovalerate dehydrogenase E1 component subunit beta: bkdAB.
  (S)-2-Methylbutanoyl-CoA <=> [Dihydrolipoyllysine-residue (2-methylpropanoyl)transferase] S-(2-methylbutanoyl)dihydrolipoyllysine. (S)-2-Methylbutanoyl-CoA + Enzyme N6-(dihydrolipoyl)lysine <=> CoA + [Dihydrolipoyllysine-residue (2-methylpropanoyl)transferase] S-(2-methylbutanoyl)dihydrolipoyllysine (R03174, EC 2.3.1.168). Catalysed by 2-oxoisovalerate dehydrogenase E2 component (dihydrolipoyl transacylase): bkdB.
  alpha-D-Glucose <=> D-Fructose (R00878, EC 5.3.1.5). Catalysed by xylose isomerase: xylA (BLi04048).
  D-Fructose <=> D-Fructose 6-phosphate. ATP + D-Fructose <=> ADP + D-Fructose 6-phosphate (R00760, EC 2.7.1.4). Catalysed by fructokinase: gmuE (BLi03529).
  D-Fructose 1-phosphate <=> Glycerone phosphate. D-Fructose 1-phosphate <=> Glycerone phosphate + D-Glyceraldehyde (R02568, EC 4.1.2.13). Catalysed by fructose-bisphosphate aldolase, class II: fbaA.
  D-Fructose 1-phosphate <=> D-Fructose 1,6-bisphosphate. ATP + D-Fructose 1-phosphate <=> ADP + D-Fructose 1,6-bisphosphate (R13203, EC 2.7.1.56). Catalysed by 1-phosphofructokinase: fruK1 (BLi01653).
  D-Mannose <=> D-Mannose 6-phosphate. Protein N(pi)-phospho-L-histidine + D-Mannose <=> Protein histidine + D-Mannose 6-phosphate (R02630, EC 2.7.1.191). Catalysed by mannose PTS system EIIBCA component: manP (BLi02108).
  D-Fructose <=> D-Fructose 1-phosphate. Protein N(pi)-phospho-L-histidine + D-Fructose <=> Protein histidine + D-Fructose 1-phosphate (R03232, EC 2.7.1.202). Catalysed by fructose PTS system EIIA component: BLi03551; fructose PTS system EIIBC or EIIC component: fruA (BLi01654), fruA2 (BLi03550).
  alpha-D-Glucose <=> beta-D-Glucose (R01602, EC 5.1.3.3). Catalysed by aldose 1-epimerase: galM.
  beta-D-Glucose <=> beta-D-Glucose 6-phosphate. ATP + beta-D-Glucose <=> ADP + beta-D-Glucose 6-phosphate (R01600, EC 2.7.1.2). Catalysed by glucokinase: glcK.
  alpha-D-Glucose <=> Dextrin. Dextrin + H2O <=> D-Glucose + Dextrin (R01791, EC 3.2.1.10). Catalysed by oligo-1,6-glucosidase: malL (BLi00664).
  alpha-D-Glucose 6-phosphate <=> alpha-D-Glucose. Protein N(pi)-phospho-L-histidine + D-Glucose <=> Protein histidine + alpha-D-Glucose 6-phosphate (R02738, EC 2.7.1.199). Catalysed by sugar PTS system EIIA component: ypqE (BLi02359); glucose PTS system EIICBA or EIICB component: ptsG (BLi01598).
  CTP <=> CMP. CTP + H2O <=> CMP + Diphosphate (R00515, EC 3.6.1.-). Catalysed by nucleoside triphosphate pyrophosphatase: maf (BLi02934).
  CMP <=> Cytosine. CMP + H2O <=> Cytosine + D-Ribose 5-phosphate (R00510, EC 3.2.2.10). Catalysed by pyrimidine/purine-5'-nucleotide nucleosidase: yvdD.
  CMP <=> Cytidine. CMP + H2O <=> Cytidine + Orthophosphate (R00511, EC 3.1.3.5). Catalysed by 2',3'-cyclic-nucleotide 2'-phosphodiesterase / 3'-nucleotidase / 5'-nucleotidase: yfkN.
  Cytidine <=> Uridine. Cytidine + H2O <=> Uridine + Ammonia (R01878, EC 3.5.4.5). Catalysed by cytidine deaminase: BLi02252, cdd (BLi02721).
  Cytidine <=> Cytosine. Cytidine + Orthophosphate <=> Cytosine + alpha-D-Ribose 1-phosphate (R02296, EC 2.4.2.2). Catalysed by pyrimidine-nucleoside phosphorylase: pdp.
  CMP <=> Cytidine. ATP + Cytidine <=> ADP + CMP (R00513, EC 2.7.1.48). Catalysed by uridine kinase: udk (BLi02861).
  CMP <=> Cytidine. UTP + Cytidine <=> UDP + CMP (R00516). Catalysed by uridine kinase: udk.
  CMP <=> Cytidine. GTP + Cytidine <=> GDP + CMP (R00517, EC 2.7.1.48). Catalysed by uridine kinase: udk.
  CMP <=> Cytidine. dATP + Cytidine <=> dADP + CMP (R01548). Catalysed by uridine kinase: udk.
  CMP <=> Cytidine. dGTP + Cytidine <=> dGDP + CMP (R02091). Catalysed by uridine kinase: udk.
  CMP <=> Cytidine. dCTP + Cytidine <=> dCDP + CMP (R02371). Catalysed by uridine kinase: udk.
  CMP <=> Cytidine. dUTP + Cytidine <=> dUDP + CMP (R02372). Catalysed by uridine kinase: udk.
  CDP <=> CMP. ATP + CMP <=> ADP + CDP (R00512, EC 2.7.4.25). Catalysed by CMP/dCMP kinase: cmk (BLi02428).
  dUDP <=> dUMP. ATP + dUMP <=> ADP + dUDP (R02098, EC 2.7.4.9). Catalysed by dTMP kinase: tmk.
  dUMP <=> dCMP. dCMP + H2O <=> dUMP + Ammonia (R01663, EC 3.5.4.12). Catalysed by dCMP deaminase: comEB (BLi02751).
  dUTP <=> UTP. UTP + Formate <=> dUTP + CO2 + H2O (R11635, EC 1.1.98.6). Catalysed by ribonucleoside-triphosphate reductase (formate): nrdD.
  CTP <=> dCTP. CTP + Formate <=> dCTP + CO2 + H2O (R11636, EC 1.1.98.6). Catalysed by ribonucleoside-triphosphate reductase (formate): nrdD.
  L-Lysine <=> (3S)-3,6-Diaminohexanoate (R00461, EC 5.4.3.2). Catalysed by lysine 2,3-aminomutase: kamA (BLi02294).
  D-Lysine <=> 6-Amino-2-oxohexanoate. D-Lysine + 2-Oxo acid <=> 6-Amino-2-oxohexanoate + D-Amino acid (R02851, EC 2.6.1.21). Catalysed by D-alanine transaminase: dat.
  L-Serine <=> Dehydroalanine. L-Serine <=> Dehydroalanine + H2O (R00590, EC 4.3.1.17). Catalysed by L-serine dehydratase: sdaAB, sdaAA.
  L-Serine <=> 5,10-Methylenetetrahydromethanopterin. L-Serine + 5,6,7,8-Tetrahydromethanopterin <=> 5,10-Methylenetetrahydromethanopterin + Glycine + H2O (R09099, EC 2.1.2.1). Catalysed by glycine hydroxymethyltransferase: glyA.
  Chitin <=> N-Acetyl-D-glucosamine. Chitin + H2O <=> N-Acetyl-D-glucosamine + Chitin (R01206, EC 3.2.1.14). Catalysed by chitinase: BLi00338, BLi00339.
  Chitin <=> Chitobiose. Chitin + H2O <=> Chitobiose + Chitin (R02334, EC 3.2.1.14). Catalysed by chitinase: BLi00338, BLi00339.
  Chitobiose <=> N-Acetyl-D-glucosamine. Chitobiose + H2O <=> 2 N-Acetyl-D-glucosamine (R00022, EC 3.2.1.52). Catalysed by beta-N-acetylhexosaminidase: nagZ (BLi00187).
  Uroporphyrinogen I <=> Coproporphyrinogen I. Uroporphyrinogen I <=> Coproporphyrinogen I + 4 CO2 (R04972, EC 4.1.1.37). Catalysed by uroporphyrinogen decarboxylase: hemE.
  Heme <=> Heme O. Heme + H2O + trans,trans-Farnesyl diphosphate <=> Heme O + Diphosphate (R07411, EC 2.5.1.141). Catalysed by heme o synthase: ctaB (BLi01705).
  Heme O <=> Heme A. Heme O + H2O + 2 Acceptor <=> Heme A + 2 Reduced acceptor (R07412, EC 1.17.99.9). Catalysed by heme a synthase: ctaA (BLi01704).
  Hydroxyproline <=> L-1-Pyrroline-3-hydroxy-5-carboxylate. Hydroxyproline + NAD+ <=> L-1-Pyrroline-3-hydroxy-5-carboxylate + NADH + H+ (R03291, EC 1.5.1.2). Catalysed by pyrroline-5-carboxylate reductase: proG, proH, proI.
  Hydroxyproline <=> L-1-Pyrroline-3-hydroxy-5-carboxylate. Hydroxyproline + NADP+ <=> L-1-Pyrroline-3-hydroxy-5-carboxylate + NADPH + H+ (R03293, EC 1.5.1.2). Catalysed by pyrroline-5-carboxylate reductase: proG, proH, proI.
  alpha-D-Ribose 1-phosphate <=> D-Ribose 5-phosphate (R01057, EC 5.4.2.2, 5.4.2.7). Catalysed by phosphoglucomutase: pgcA; phosphopentomutase: BLi00724, drm (BLi02500).
  UMP <=> UTP. UTP + H2O <=> UMP + Diphosphate (R00662, EC 3.6.1.-). Catalysed by nucleoside triphosphate pyrophosphatase: maf.
  UMP <=> Uridine. UMP + H2O <=> Uridine + Orthophosphate (R00963, EC 3.1.3.5). Catalysed by 2',3'-cyclic-nucleotide 2'-phosphodiesterase / 3'-nucleotidase / 5'-nucleotidase: yfkN.
  UMP <=> Uracil. UMP + Diphosphate <=> Uracil + 5-Phospho-alpha-D-ribose 1-diphosphate (R00966, EC 2.4.2.9). Catalysed by uracil phosphoribosyltransferase: upp (BLi03934); pyrimidine operon attenuation protein / uracil phosphoribosyltransferase: pyrR (BLi01767).
  UMP <=> Uridine. UTP + Uridine <=> UDP + UMP (R00967). Catalysed by uridine kinase: udk.
  UMP <=> Uridine. GTP + Uridine <=> GDP + UMP (R00968, EC 2.7.1.48). Catalysed by uridine kinase: udk.
  UMP <=> Uridine. ITP + Uridine <=> IDP + UMP (R00970). Catalysed by uridine kinase: udk.
  UMP <=> Uridine. dGTP + Uridine <=> dGDP + UMP (R01880). Catalysed by uridine kinase: udk.
  UMP <=> Uridine. dTTP + Uridine <=> dTDP + UMP (R02097). Catalysed by uridine kinase: udk.
  UMP <=> Uridine. dCTP + Uridine <=> dCDP + UMP (R02327). Catalysed by uridine kinase: udk.
  UMP <=> Uridine. dUTP + Uridine <=> dUDP + UMP (R02332). Catalysed by uridine kinase: udk.
  UMP <=> Uracil. UMP + H2O <=> Uracil + D-Ribose 5-phosphate (R12955, EC 3.2.2.10). Catalysed by pyrimidine/purine-5'-nucleotide nucleosidase: yvdD.
  Thiamin diphosphate <=> Thiamin monophosphate. Thiamin diphosphate + H2O <=> Thiamin monophosphate + Orthophosphate (R00615, EC 3.6.1.-). Catalysed by ribosome biogenesis GTPase / thiamine phosphate phosphatase: rsgA, cpgA.
  Thiamin diphosphate <=> Thiamin triphosphate. Thiamin diphosphate + ADP <=> Thiamin triphosphate + AMP (R11319, EC 2.7.4.3). Catalysed by adenylate kinase: adk.
  Inositol 1-phosphate <=> myo-Inositol. Inositol 1-phosphate + H2O <=> myo-Inositol + Orthophosphate (R01185, EC 3.1.3.25). Catalysed by myo-inositol-1(or 4)-monophosphatase: yktC.
  myo-Inositol <=> 2,4,6/3,5-Pentahydroxycyclohexanone. myo-Inositol + NAD+ <=> 2,4,6/3,5-Pentahydroxycyclohexanone + NADH + H+ (R01183, EC 1.1.1.18). Catalysed by myo-inositol 2-dehydrogenase / D-chiro-inositol 1-dehydrogenase: iolG (BLi04245).
  2,4,6/3,5-Pentahydroxycyclohexanone <=> 3D-3,5/4-Trihydroxycyclohexane-1,2-dione. 2,4,6/3,5-Pentahydroxycyclohexanone <=> 3D-3,5/4-Trihydroxycyclohexane-1,2-dione + H2O (R02782, EC 4.2.1.44). Catalysed by inosose dehydratase: iolE (BLi04247).
  3D-3,5/4-Trihydroxycyclohexane-1,2-dione <=> 5-Deoxy-D-glucuronate. 3D-3,5/4-Trihydroxycyclohexane-1,2-dione + H2O <=> 5-Deoxy-D-glucuronate (R08603, EC 3.7.1.22). Catalysed by 3D-(3,5/4)-trihydroxycyclohexane-1,2-dione acylhydrolase (decyclizing): iolD (BLi04248).
  5-Deoxy-D-glucuronate <=> 2-Deoxy-5-keto-D-gluconic acid (R08503, EC 5.3.1.30). Catalysed by 5-deoxy-glucuronate isomerase: iolB (BLi04250).
  Links Menaquinol and Menaquinone. 2 Menaquinol + Oxygen + n H+ <=> 2 Menaquinone + 2 H2O + n H+ (R09492, EC 7.1.1.5). Catalysed by cytochrome aa3-600 menaquinol oxidase subunit II: qoxA (BLi04040); cytochrome aa3-600 menaquinol oxidase subunit I: qoxB (BLi04039); cytochrome aa3-600 menaquinol oxidase subunit III: qoxC (BLi04038); cytochrome aa3-600 menaquinol oxidase subunit IV: qoxD (BLi04037).
  Menaquinone <=> Menaquinol. Menaquinone + H+ + NADH <=> Menaquinol + NAD+ (R02964, EC 1.6.5.2). Catalysed by NAD(P)H dehydrogenase (quinone): BLi00867; NAD(P)H dehydrogenase (quinone): yhcB (BLi00966), wrbA (BLi02026); NAD(P)H dehydrogenase (quinone): BLi00243.
  4-Hydroxybenzoate <=> 3,4-Dihydroxybenzoate. 4-Hydroxybenzoate + Oxygen + NADPH + H+ <=> 3,4-Dihydroxybenzoate + NADP+ + H2O (R01298, EC 1.14.13.2). Catalysed by p-hydroxybenzoate 3-monooxygenase: pobA (BLi03989).
  2-Polyprenyl-6-methoxy-1,4-benzoquinone <=> 2-Polyprenyl-3-methyl-6-methoxy-1,4-benzoquinone. 2-Polyprenyl-6-methoxy-1,4-benzoquinone + S-Adenosyl-L-methionine <=> 2-Polyprenyl-3-methyl-6-methoxy-1,4-benzoquinone + S-Adenosyl-L-homocysteine (R08774). Catalysed by demethylmenaquinone methyltransferase / 2-methoxy-6-polyprenyl-1,4-benzoquinol methylase: menH.
  Links Ubiquinol and Ubiquinone. 2 Ubiquinol + Oxygen + 4 H+ <=> 2 Ubiquinone + 2 H2O + 4 H+ (R11325, EC 7.1.1.7). Catalysed by cytochrome bd ubiquinol oxidase subunit I: ythA (BLi03215), cydA (BLi04134); cytochrome bd ubiquinol oxidase subunit II: ythB (BLi03216), cydB (BLi04133).
  L-Homocysteine <=> Hydrogen sulfide. L-Homocysteine + H2O <=> Hydrogen sulfide + Ammonia + 2-Oxobutanoate (R01283, EC 4.4.1.2). Catalysed by cystathionine gamma-lyase / homocysteine desulfhydrase: mccB.
  L-Homocysteine <=> L-Methionine. S-Methyl-L-methionine + L-Homocysteine <=> 2 L-Methionine (R11063, EC 2.1.1.10). Catalysed by homocysteine S-methyltransferase: ybgG (BLi00266).
  meso-2,6-Diaminoheptanedioate <=> UDP-N-acetylmuramoyl-L-alanyl-gamma-D-glutamyl-meso-2,6-diaminopimelate. ATP + UDP-N-acetylmuramoyl-L-alanyl-D-glutamate + meso-2,6-Diaminoheptanedioate <=> ADP + Orthophosphate + UDP-N-acetylmuramoyl-L-alanyl-gamma-D-glutamyl-meso-2,6-diaminopimelate (R02788, EC 6.3.2.13). Catalysed by UDP-N-acetylmuramoyl-L-alanyl-D-glutamate--2,6-diaminopimelate ligase: murE (BLi01735).
  UDP-N-acetylmuramoyl-L-alanyl-gamma-D-glutamyl-meso-2,6-diaminopimelate <=> UDP-N-acetylmuramoyl-L-alanyl-D-glutamyl-6-carboxy-L-lysyl-D-alanyl-D-alanine. ATP + UDP-N-acetylmuramoyl-L-alanyl-gamma-D-glutamyl-meso-2,6-diaminopimelate + D-Alanyl-D-alanine <=> ADP + Orthophosphate + UDP-N-acetylmuramoyl-L-alanyl-D-glutamyl-6-carboxy-L-lysyl-D-alanyl-D-alanine (R04617, EC 6.3.2.10). Catalysed by UDP-N-acetylmuramoyl-tripeptide--D-alanyl-D-alanine ligase: murF (BLi00544).
